Folate biosynthesis in Vibrio cholerae O1 biovar El Tor str. N16961
Subsystem of Vibrio cholerae O1 biovar eltor str. N16961 (ModelSEED/ProjectNotebooks), a genome-scale metabolic model of Vibrio cholerae O1 biovar El Tor str. N16961. It holds 15 reactions and 12 genes.
The model file names no subsystems; reactions are grouped by the subsystem or pathway that their identifiers have in BiGG, VMH, KEGG or MetaCyc, so a group may be only a fragment of its pathway.

- H2O + GTP -> Formamidopyrimidine nucleoside triphosphate in the cytosol. GTP 7,8-8,9-dihydrolase (EC 3.5.4.16), encoded by peg_4044.
- Formamidopyrimidine nucleoside triphosphate + H2O <-> Formate + H+ + 2,5-Diaminopyrimidine nucleoside triphosphate in the cytosol. Formamidopyrimidine nucleoside triphosphate 7,8-8,9-dihydrolase (EC 3.5.4.16), encoded by peg_4044.
- 2,5-Diaminopyrimidine nucleoside triphosphate <-> 2,5-Diamino-6-(5'-triphosphoryl-3',4'-trihydroxy-2'-oxopentyl)- amino-4-oxopyrimidine in the cytosol. GTP 7,8-8,9-dihydrolase (EC 3.5.4.16), encoded by peg_4044.
- 2,5-Diamino-6-(5'-triphosphoryl-3',4'-trihydroxy-2'-oxopentyl)- amino-4-oxopyrimidine -> 7,8-Dihydroneopterin 3'-triphosphate + H2O in the cytosol. 2-Amino-4-hydroxy-6-(erythro-1,2,3-trihydroxypropyl) (EC 3.5.4.16), encoded by peg_4044.
- 7,8-Dihydroneopterin 3'-triphosphate + 3 H2O -> 3 Phosphate + Dihydroneopterin + 3 H+ in the cytosol. 2-Amino-4-hydroxy-6-(erythro-1,2,3-trihydroxypropyl) (EC 3.1.3.1), encoded by GAP.
- Dihydroneopterin <-> Glycolaldehyde + 6-hydroxymethyl dihydropterin in the cytosol. 2-Amino-4-hydroxy-6-(D-erythro-1,2,3-trihydroxypropyl)-7,8- (EC 4.1.2.25), encoded by peg_516.
- 6-hydroxymethyl dihydropterin + ATP <-> AMP + 2-Amino-4-hydroxy-6-hydroxymethyl-7-8-dihydropteridinediphosphate in the cytosol. ATP:2-amino-4-hydroxy-6-hydroxymethyl-7,8-dihydropteridine (EC 2.7.6.3), encoded by peg_584 or peg_517.
- ABEE + 2-Amino-4-hydroxy-6-hydroxymethyl-7-8-dihydropteridinediphosphate -> PPi + Dihydropteroate in the cytosol. 2-Amino-4-hydroxy-6-hydroxymethyl-7,8-dihydropteridine- (EC 2.5.1.15), encoded by peg_628.
- L-Glutamate + Dihydropteroate + ATP -> ADP + Phosphate + H+ + Dihydrofolate in the cytosol. 7,8-dihydropteroate:L-glutamate ligase (ADP-forming) (EC 6.3.2.12, 6.3.2.17), encoded by peg_988.
- ABEE + 6-hydroxymethyl dihydropterin <-> H2O + Dihydropteroate in the cytosol. 2-Amino-4-hydroxy-6-hydroxymethyl-7,8-dihydropteridine:4- (EC 2.5.1.15), encoded by peg_628.
- L-Glutamine + Chorismate <-> L-Glutamate + ADC in the cytosol. chorismate:L-glutamine aminotransferase (EC 2.6.1.85), encoded by peg_2588 or peg_1289 or peg_1159.
- L-Glutamate + Tetrahydrofolate + ATP -> ADP + Phosphate + THF-L-glutamate + H+ in the cytosol. Tetrahydrofolate:L-glutamate gamma-ligase (ADP-forming) (EC 6.3.2.17), encoded by peg_988.
- ADC -> ABEE + Pyruvate + H+ in the cytosol. 4-amino-4-deoxychorismate pyruvate-lyase (EC 4.1.3.38), encoded by peg_1993.
- NADH + H+ + Dihydrobiopterin <-> Tetrahydrobiopterin + NAD in the cytosol. NADH:6,7-dihydropteridine oxidoreductase (EC 1.5.1.34, 1.6.99.7), encoded by peg_3367.
- NADPH + H+ + Dihydrobiopterin <-> Tetrahydrobiopterin + NADP in the cytosol. NADPH:6,7-dihydropteridine oxidoreductase (EC 1.5.1.34), encoded by peg_3367.